2-Oxocarboxylic acid metabolism - Burkholderia pseudomallei MSHR520
KEGG pathway bpsd01210
Organism: Burkholderia pseudomallei MSHR520 (Prokaryotes > Bacteria > Betaproteobacteria > Burkholderia)
Projected from a reference pathway through KEGG orthologs, so not all of it need apply to this organism.
Class: Pathway map

[Valine/isoleucine biosynthesis, pyruvate => valine / 2-oxobutanoate => isoleucine (module M00019, complete in this genome)]
Step 1: Pyruvate => (S)-2-Acetolactate. (S)-2-Acetolactate + CO2 <=> 2 Pyruvate (R00226, EC 2.2.1.6). Catalysed by acetolactate synthase I/II/III large subunit: ilvB (BBX_2773), BBX_403, BBX_4449, BBX_4661, BBX_5477, BBX_6030; acetolactate synthase I/III small subunit: ilvN (BBX_2772).
Step 2: (S)-2-Acetolactate <=> 3-Hydroxy-3-methyl-2-oxobutanoic acid (R05071, EC 1.1.1.86). Catalysed by ketol-acid reductoisomerase: ilvC (BBX_2771), BBX_5374.
Step 3: 3-Hydroxy-3-methyl-2-oxobutanoic acid => (R)-2,3-Dihydroxy-3-methylbutanoate. (R)-2,3-Dihydroxy-3-methylbutanoate + NADP+ <=> 3-Hydroxy-3-methyl-2-oxobutanoic acid + NADPH + H+ (R04440, EC 1.1.1.86). Catalysed by ketol-acid reductoisomerase: ilvC, BBX_5374.
Alternative to steps 2-3: (S)-2-Acetolactate => (R)-2,3-Dihydroxy-3-methylbutanoate. (R)-2,3-Dihydroxy-3-methylbutanoate + NADP+ <=> (S)-2-Acetolactate + NADPH + H+ (R04439, EC 1.1.1.86). Catalysed by ketol-acid reductoisomerase: ilvC, BBX_5374.
Step 4: (R)-2,3-Dihydroxy-3-methylbutanoate => 3-Methyl-2-oxobutanoic acid. (R)-2,3-Dihydroxy-3-methylbutanoate <=> 3-Methyl-2-oxobutanoic acid + H2O (R04441, EC 4.2.1.9). Catalysed by dihydroxy-acid dehydratase: ilvD (BBX_3012).
Step 5: 3-Methyl-2-oxobutanoic acid <=> L-Valine. L-Valine + 2-Oxoglutarate <=> 3-Methyl-2-oxobutanoic acid + L-Glutamate (R01214, EC 2.6.1.42). Catalysed by branched-chain amino acid aminotransferase: ilvE (BBX_3181), ilvE (BBX_4376).
Step 6: New starting compound: 2-Oxobutanoate => (S)-2-Aceto-2-hydroxybutanoate. Pyruvate + 2-Oxobutanoate <=> (S)-2-Aceto-2-hydroxybutanoate + CO2 (R08648, EC 2.2.1.6). Catalysed by acetolactate synthase I/II/III large subunit: ilvB, BBX_403, BBX_4449, BBX_4661, BBX_5477, BBX_6030; acetolactate synthase I/III small subunit: ilvN.
Step 7: (S)-2-Aceto-2-hydroxybutanoate <=> (R)-3-Hydroxy-3-methyl-2-oxopentanoate (R05069, EC 1.1.1.86). Catalysed by ketol-acid reductoisomerase: ilvC, BBX_5374.
Step 8: (R)-3-Hydroxy-3-methyl-2-oxopentanoate => (R)-2,3-Dihydroxy-3-methylpentanoate. (R)-2,3-Dihydroxy-3-methylpentanoate + NADP+ <=> (R)-3-Hydroxy-3-methyl-2-oxopentanoate + NADPH + H+ (R05068, EC 1.1.1.86). Catalysed by ketol-acid reductoisomerase: ilvC, BBX_5374.
Step 9: (R)-2,3-Dihydroxy-3-methylpentanoate => (S)-3-Methyl-2-oxopentanoic acid. (R)-2,3-Dihydroxy-3-methylpentanoate <=> (S)-3-Methyl-2-oxopentanoic acid + H2O (R05070, EC 4.2.1.9). Catalysed by dihydroxy-acid dehydratase: ilvD.
Step 10: (S)-3-Methyl-2-oxopentanoic acid <=> L-Isoleucine. L-Isoleucine + 2-Oxoglutarate <=> (S)-3-Methyl-2-oxopentanoic acid + L-Glutamate (R02199, EC 2.6.1.42). Catalysed by branched-chain amino acid aminotransferase: ilvE.

[Citrate cycle, first carbon oxidation, oxaloacetate => 2-oxoglutarate (module M00010, complete in this genome)]
Step 1: Oxaloacetate + Acetyl-CoA => Citrate. Citrate + CoA <=> Acetyl-CoA + H2O + Oxaloacetate (R00351, EC 2.3.3.1, 2.3.3.5). Catalysed by citrate synthase: BBX_3083, gltA (BBX_4235); 2-methylcitrate synthase: BBX_5269.
Step 2: Citrate => Isocitrate. Citrate <=> cis-Aconitate + H2O (R01325, EC 4.2.1.3). Catalysed by aconitate hydratase: acnA (BBX_4246). Then: Isocitrate <=> cis-Aconitate + H2O (R01900, EC 4.2.1.3). Catalysed by aconitate hydratase: acnA. Alternatively: Citrate <=> Isocitrate (R01324, EC 4.2.1.3). Catalysed by aconitate hydratase: acnA.
Step 3: Isocitrate => 2-Oxoglutarate. Isocitrate + NADP+ <=> Oxalosuccinate + NADPH + H+ (R01899, EC 1.1.1.42). Catalysed by isocitrate dehydrogenase: icd (BBX_3075). Then: Oxalosuccinate <=> 2-Oxoglutarate + CO2 (R00268, EC 1.1.1.42). Catalysed by isocitrate dehydrogenase: icd. Alternatively: Isocitrate + NADP+ <=> 2-Oxoglutarate + CO2 + NADPH + H+ (R00267, EC 1.1.1.42). Catalysed by isocitrate dehydrogenase: icd.

[Ornithine biosynthesis, glutamate => ornithine (module M00028, complete in this genome)]
Step 1: L-Glutamate => N-Acetyl-L-glutamate. Acetyl-CoA + L-Glutamate <=> CoA + N-Acetyl-L-glutamate (R00259, EC 2.3.1.1). Catalysed by glutamate N-acetyltransferase / amino-acid N-acetyltransferase: argJ (BBX_803); amino-acid N-acetyltransferase: argA (BBX_1565).
Step 2: N-Acetyl-L-glutamate => N-Acetyl-L-glutamate 5-phosphate. ATP + N-Acetyl-L-glutamate <=> ADP + N-Acetyl-L-glutamate 5-phosphate (R02649, EC 2.7.2.8). Catalysed by acetylglutamate kinase: argB (BBX_182).
Step 3: N-Acetyl-L-glutamate 5-phosphate => N-Acetyl-L-glutamate 5-semialdehyde. N-Acetyl-L-glutamate 5-semialdehyde + Orthophosphate + NADP+ <=> N-Acetyl-L-glutamate 5-phosphate + NADPH + H+ (R03443, EC 1.2.1.38). Catalysed by N-acetyl-gamma-glutamyl-phosphate reductase: argC (BBX_532).
Step 4: N-Acetyl-L-glutamate 5-semialdehyde => N-Acetylornithine. N-Acetylornithine + 2-Oxoglutarate <=> N-Acetyl-L-glutamate 5-semialdehyde + L-Glutamate (R02283, EC 2.6.1.11). Catalysed by acetylornithine/N-succinyldiaminopimelate aminotransferase: argD (BBX_3043).
Step 5: N-Acetylornithine => L-Ornithine. N-Acetylornithine + H2O <=> Acetate + L-Ornithine (R00669, EC 3.5.1.16). Catalysed by acetylornithine deacetylase: argE (BBX_1849). Alternatively: N-Acetylornithine + L-Glutamate <=> L-Ornithine + N-Acetyl-L-glutamate (R02282, EC 2.3.1.35). Catalysed by glutamate N-acetyltransferase / amino-acid N-acetyltransferase: argJ.

[Leucine biosynthesis, 2-oxoisovalerate => 2-oxoisocaproate (module M00432, complete in this genome)]
Step 1: 3-Methyl-2-oxobutanoic acid + Acetyl-CoA => alpha-Isopropylmalate. alpha-Isopropylmalate + CoA <=> Acetyl-CoA + 3-Methyl-2-oxobutanoic acid + H2O (R01213, EC 2.3.3.13). Catalysed by 2-isopropylmalate synthase: leuA (BBX_2768), leuA (BBX_3419).
Step 2: alpha-Isopropylmalate => (2R,3S)-3-Isopropylmalate. alpha-Isopropylmalate <=> 2-Isopropylmaleate + H2O (R03968, EC 4.2.1.33). Catalysed by 3-isopropylmalate/(R)-2-methylmalate dehydratase large subunit: leuC (BBX_4227); 3-isopropylmalate/(R)-2-methylmalate dehydratase small subunit: leuD (BBX_4225). Then: (2R,3S)-3-Isopropylmalate <=> 2-Isopropylmaleate + H2O (R04001, EC 4.2.1.33). Catalysed by 3-isopropylmalate/(R)-2-methylmalate dehydratase large subunit: leuC; 3-isopropylmalate/(R)-2-methylmalate dehydratase small subunit: leuD.
Step 3: (2R,3S)-3-Isopropylmalate => 4-Methyl-2-oxopentanoate. (2R,3S)-3-Isopropylmalate + NAD+ <=> (2S)-2-Isopropyl-3-oxosuccinate + NADH + H+ (R04426, EC 1.1.1.85). Catalysed by 3-isopropylmalate dehydrogenase: leuB (BBX_4224). Then: 4-Methyl-2-oxopentanoate + CO2 <=> (2S)-2-Isopropyl-3-oxosuccinate (R01652). Non-enzymatic.

[Ectoine biosynthesis, aspartate => ectoine (module M00033, partly present)]
Step 1: L-Aspartate => 4-Phospho-L-aspartate. ATP + L-Aspartate <=> ADP + 4-Phospho-L-aspartate (R00480, EC 2.7.2.4). Catalysed by aspartate kinase: BBX_1705.
Step 2: 4-Phospho-L-aspartate => L-Aspartate 4-semialdehyde. L-Aspartate 4-semialdehyde + Orthophosphate + NADP+ <=> 4-Phospho-L-aspartate + NADPH + H+ (R02291, EC 1.2.1.11). Catalysed by aspartate-semialdehyde dehydrogenase: asd (BBX_4222).
Step 3: L-Aspartate 4-semialdehyde => L-2,4-Diaminobutanoate. L-Glutamate + L-Aspartate 4-semialdehyde <=> 2-Oxoglutarate + L-2,4-Diaminobutanoate (R06977, EC 2.6.1.76). Catalysed by diaminobutyrate-2-oxoglutarate transaminase: BBX_3452, BBX_4154.
Step 4: L-2,4-Diaminobutanoate => N(gamma)-Acetyldiaminobutyrate. Reaction R06978. No gene is listed for this step.
Step 5: N(gamma)-Acetyldiaminobutyrate => Ectoine. Reaction R06979. No gene is listed for this step.

[Isoleucine biosynthesis, pyruvate => 2-oxobutanoate (module M00535, partly present)]
Step 1: Pyruvate => (R)-2-Methylmalate. Reaction R07399. No gene is listed for this step.
Step 2: (R)-2-Methylmalate => 2-Methylmaleate. (R)-2-Methylmalate <=> 2-Methylmaleate + H2O (R03896, EC 4.2.1.35). Catalysed by 3-isopropylmalate/(R)-2-methylmalate dehydratase large subunit: leuC; 3-isopropylmalate/(R)-2-methylmalate dehydratase small subunit: leuD.
Step 3: 2-Methylmaleate => D-erythro-3-Methylmalate. 2-Methylmaleate + H2O <=> D-erythro-3-Methylmalate (R03898, EC 4.2.1.35). Catalysed by 3-isopropylmalate/(R)-2-methylmalate dehydratase large subunit: leuC; 3-isopropylmalate/(R)-2-methylmalate dehydratase small subunit: leuD.
Step 4: D-erythro-3-Methylmalate => 2-Oxobutanoate. 2-Oxobutanoate + CO2 + NADH + H+ <=> D-erythro-3-Methylmalate + NAD+ (R00994, EC 1.1.1.85). Catalysed by 3-isopropylmalate dehydrogenase: leuB.

[Further reactions]
2-Oxoglutarate <=> L-Glutamate. L-Alanine + 2-Oxoglutarate <=> Pyruvate + L-Glutamate (R00258, EC 2.6.1.2). Catalysed by alanine-synthesizing transaminase: BBX_1957.
2-Oxoglutarate => Succinyl-CoA. 2-Oxoglutarate + CoA + NAD+ <=> Succinyl-CoA + CO2 + NADH + H+ (R08549, EC 1.2.1.105). Catalysed by 2-oxoglutarate dehydrogenase E1 component: sucA (BBX_2381); dihydrolipoyl dehydrogenase: lpdA (BBX_1592), lpdA (BBX_2379), lpdA (BBX_4913); 2-oxoglutarate dehydrogenase E2 component (dihydrolipoamide succinyltransferase): sucB (BBX_2380).
2-Oxoadipate => Glutaryl-CoA. 2-Oxoadipate + CoA + NAD+ <=> Glutaryl-CoA + CO2 + NADH + H+ (R01933, EC 1.2.1.-). Catalysed by dihydrolipoyl dehydrogenase: lpdA; 2-oxoglutarate dehydrogenase E2 component (dihydrolipoamide succinyltransferase): sucB.
2-Oxoadipate <=> L-2-Aminoadipate. L-2-Aminoadipate + 2-Oxoglutarate <=> 2-Oxoadipate + L-Glutamate (R01939, EC 2.6.1.39). Catalysed by 2-aminoadipate transaminase: BBX_2894, BBX_3936.
Pyruvate => Acetyl-CoA. Pyruvate + CoA + NAD+ <=> Acetyl-CoA + CO2 + NADH + H+ (R00209, EC 1.2.1.104). Catalysed by pyruvate dehydrogenase E1 component: aceE (BBX_1590), aceE (BBX_4231); dihydrolipoyl dehydrogenase: lpdA; pyruvate dehydrogenase E2 component (dihydrolipoyllysine-residue acetyltransferase): BBX_1591.
3-Methyl-2-oxobutanoic acid => 2-Methylpropanoyl-CoA. 3-Methyl-2-oxobutanoic acid + CoA + NAD+ <=> 2-Methylpropanoyl-CoA + CO2 + NADH + H+ (R01210, EC 1.2.1.25). Catalysed by 2-oxoisovalerate dehydrogenase E1 component subunit alpha: bkdA1 (BBX_4916); 2-oxoisovalerate dehydrogenase E1 component subunit beta: bkdA2 (BBX_4915); dihydrolipoyl dehydrogenase: lpdA; 2-oxoisovalerate dehydrogenase E2 component (dihydrolipoyl transacylase): bkdB (BBX_4914).
2-Oxobutanoate <=> (S)-2-Aminobutanoate. (S)-2-Aminobutanoate + 2-Oxoglutarate <=> 2-Oxobutanoate + L-Glutamate (R10991, EC 2.6.1.42). Catalysed by branched-chain amino acid aminotransferase: ilvE.
(S)-3-Methyl-2-oxopentanoic acid => (S)-2-Methylbutanoyl-CoA. (S)-3-Methyl-2-oxopentanoic acid + CoA + NAD+ <=> (S)-2-Methylbutanoyl-CoA + CO2 + NADH + H+ (R03171, EC 1.2.1.25). Catalysed by 2-oxoisovalerate dehydrogenase E1 component subunit alpha: bkdA1; 2-oxoisovalerate dehydrogenase E1 component subunit beta: bkdA2; dihydrolipoyl dehydrogenase: lpdA; 2-oxoisovalerate dehydrogenase E2 component (dihydrolipoyl transacylase): bkdB.
alpha-Isopropylmalate => (2R,3S)-3-Isopropylmalate. (2R,3S)-3-Isopropylmalate <=> alpha-Isopropylmalate (R10170, EC 4.2.1.33). Catalysed by 3-isopropylmalate/(R)-2-methylmalate dehydratase large subunit: leuC; 3-isopropylmalate/(R)-2-methylmalate dehydratase small subunit: leuD.
(2R,3S)-3-Isopropylmalate => 4-Methyl-2-oxopentanoate. (2R,3S)-3-Isopropylmalate + NAD+ <=> 4-Methyl-2-oxopentanoate + CO2 + NADH + H+ (R10052, EC 1.1.1.85). Catalysed by 3-isopropylmalate dehydrogenase: leuB.
4-Methyl-2-oxopentanoate <=> L-Leucine. L-Leucine + 2-Oxoglutarate <=> 4-Methyl-2-oxopentanoate + L-Glutamate (R01090, EC 2.6.1.42). Catalysed by branched-chain amino acid aminotransferase: ilvE.
4-Methyl-2-oxopentanoate => 3-Methylbutanoyl-CoA. 4-Methyl-2-oxopentanoate + CoA + NAD+ <=> 3-Methylbutanoyl-CoA + CO2 + NADH + H+ (R01651, EC 1.2.1.25). Catalysed by 2-oxoisovalerate dehydrogenase E1 component subunit alpha: bkdA1; 2-oxoisovalerate dehydrogenase E1 component subunit beta: bkdA2; dihydrolipoyl dehydrogenase: lpdA; 2-oxoisovalerate dehydrogenase E2 component (dihydrolipoyl transacylase): bkdB.
L-Alanine <=> Pyruvate. L-Alanine + Glyoxylate <=> Pyruvate + Glycine (R00369, EC 2.6.1.-). Catalysed by 2-aminoadipate transaminase: BBX_2894, BBX_3936.
2-(2'-Methylthio)ethylmalic acid <=> 3-(2'-Methylthio)ethylmalic acid (R08620, EC 4.2.1.170). Catalysed by 3-isopropylmalate/(R)-2-methylmalate dehydratase large subunit: leuC.
Links 2-Oxo-5-methylthiopentanoic acid and Homomethionine. 2-Oxo-5-methylthiopentanoic acid + L-Amino acid <=> Homomethionine + 2-Oxo acid (R08622, EC 2.6.1.-). Catalysed by branched-chain amino acid aminotransferase: ilvE.
2-(3'-Methylthio)propylmalic acid <=> 3-(3'-Methylthio)propylmalic acid (R08624, EC 4.2.1.170). Catalysed by 3-isopropylmalate/(R)-2-methylmalate dehydratase large subunit: leuC.
Links 2-Oxo-6-methylthiohexanoic acid and Dihomomethionine. 2-Oxo-6-methylthiohexanoic acid + L-Amino acid <=> Dihomomethionine + 2-Oxo acid (R08626, EC 2.6.1.-). Catalysed by branched-chain amino acid aminotransferase: ilvE.
2-(4'-Methylthio)butylmalic acid <=> 3-(4'-Methylthio)butylmalic acid (R08628, EC 4.2.1.170). Catalysed by 3-isopropylmalate/(R)-2-methylmalate dehydratase large subunit: leuC.
2-(5'-Methylthio)pentylmalic acid <=> 3-(5'-Methylthio)pentylmalic acid (R08634, EC 4.2.1.170). Catalysed by 3-isopropylmalate/(R)-2-methylmalate dehydratase large subunit: leuC.
2-(6'-Methylthio)hexylmalic acid <=> 3-(6'-Methylthio)hexylmalic acid (R08641, EC 4.2.1.170). Catalysed by 3-isopropylmalate/(R)-2-methylmalate dehydratase large subunit: leuC.
2-(7'-Methylthio)heptylmalic acid <=> 3-(7'-Methylthio)heptylmalic acid (R08645, EC 4.2.1.170). Catalysed by 3-isopropylmalate/(R)-2-methylmalate dehydratase large subunit: leuC.

[Modules complete in this genome]
Valine/isoleucine biosynthesis, pyruvate => valine / 2-oxobutanoate => isoleucine (M00019)
Ornithine biosynthesis, glutamate => ornithine (M00028)
Citrate cycle, first carbon oxidation, oxaloacetate => 2-oxoglutarate (M00010)
Citrate cycle, second carbon oxidation, 2-oxoglutarate => oxaloacetate (M00011)
Leucine biosynthesis, 2-oxoisovalerate => 2-oxoisocaproate (M00432)
Pyruvate oxidation, pyruvate => acetyl-CoA (M00307)
